A KEGG organism pathway
Organism: Agrilutibacter terrestris (Prokaryotes > Bacteria > other Gammaproteobacteria > Agrilutibacter) (part 3 of 7)
Genes are placed on KEGG's reference pathway by orthology. The organism may not use every step.

[Reaction sequence 21]
3) 3-Dehydroquinate <=> 3-Dehydroshikimate. 3-Dehydroquinate <=> 3-Dehydroshikimate + H2O (R03084, EC 4.2.1.10). Catalysed by 3-dehydroquinate dehydratase II: aroQ (H8B22_05030).
4) 3-Dehydroshikimate <=> Shikimate. Shikimate + NADP+ <=> 3-Dehydroshikimate + NADPH + H+ (R02413, EC 1.1.1.25). Catalysed by shikimate dehydrogenase: aroE (H8B22_08295).
5) Shikimate <=> Shikimate 3-phosphate. ATP + Shikimate <=> ADP + Shikimate 3-phosphate (R02412, EC 2.7.1.71). Catalysed by shikimate kinase: H8B22_02950.
6) Shikimate 3-phosphate <=> 5-O-(1-Carboxyvinyl)-3-phosphoshikimate. Phosphoenolpyruvate + Shikimate 3-phosphate <=> Orthophosphate + 5-O-(1-Carboxyvinyl)-3-phosphoshikimate (R03460, EC 2.5.1.19). Catalysed by 3-phosphoshikimate 1-carboxyvinyltransferase: aroA (H8B22_14310).
7) 5-O-(1-Carboxyvinyl)-3-phosphoshikimate <=> Chorismate. 5-O-(1-Carboxyvinyl)-3-phosphoshikimate <=> Chorismate + Orthophosphate (R01714, EC 4.2.3.5). Catalysed by chorismate synthase: aroC (H8B22_12960).

[Reaction sequence 22]
1) L-Tryptophan <=> L-Formylkynurenine. Reaction R00678 (H8B22_04435), as in step 1 of reaction sequence 18.
2) L-Formylkynurenine <=> L-Kynurenine. Reaction R01959 (H8B22_07700), as in step 2 of reaction sequence 18.
3) L-Kynurenine <=> 3-Hydroxy-L-kynurenine. Reaction R01960 (H8B22_00670), as in step 3 of reaction sequence 18.
4) 3-Hydroxy-L-kynurenine <=> 3-Hydroxyanthranilate. Reaction R02668 (kynU), as in step 4 of reaction sequence 18.
5) 3-Hydroxyanthranilate <=> 2-Amino-3-carboxymuconate semialdehyde. Reaction R02665 (H8B22_00655), as in step 5 of reaction sequence 18.
6) 2-Amino-3-carboxymuconate semialdehyde <=> 2-Aminomuconate semialdehyde. 2-Amino-3-carboxymuconate semialdehyde <=> 2-Aminomuconate semialdehyde + CO2 (R04323, EC 4.1.1.45). Catalysed by aminocarboxymuconate-semialdehyde decarboxylase: H8B22_00660.
7) 2-Aminomuconate semialdehyde <=> 2-Aminomuconate. 2-Aminomuconate semialdehyde + NAD+ + H2O <=> 2-Aminomuconate + H+ + NADH (R03889, EC 1.2.1.32). Catalysed by aminomuconate-semialdehyde/2-hydroxymuconate-6-semialdehyde dehydrogenase: H8B22_00640.

[Reaction sequence 23]
1) D-Fructose 6-phosphate <=> D-Glucosamine 6-phosphate. L-Glutamine + D-Fructose 6-phosphate <=> L-Glutamate + D-Glucosamine 6-phosphate (R00768, EC 2.6.1.16). Catalysed by glutamine---fructose-6-phosphate transaminase (isomerizing): glmS (H8B22_05325).
2) D-Glucosamine 6-phosphate <=> alpha-D-Glucosamine 1-phosphate. alpha-D-Glucosamine 1-phosphate <=> D-Glucosamine 6-phosphate (R02060, EC 5.4.2.10). Catalysed by phosphoglucosamine mutase: glmM (H8B22_13005).
3) alpha-D-Glucosamine 1-phosphate <=> N-Acetyl-alpha-D-glucosamine 1-phosphate. Acetyl-CoA + alpha-D-Glucosamine 1-phosphate <=> CoA + N-Acetyl-alpha-D-glucosamine 1-phosphate (R05332, EC 2.3.1.157). Catalysed by bifunctional UDP-N-acetylglucosamine pyrophosphorylase / glucosamine-1-phosphate N-acetyltransferase: glmU (H8B22_05380).
4) N-Acetyl-alpha-D-glucosamine 1-phosphate <=> UDP-N-acetyl-alpha-D-glucosamine. UTP + N-Acetyl-alpha-D-glucosamine 1-phosphate <=> Diphosphate + UDP-N-acetyl-alpha-D-glucosamine (R00416, EC 2.7.7.23). Catalysed by bifunctional UDP-N-acetylglucosamine pyrophosphorylase / glucosamine-1-phosphate N-acetyltransferase: glmU.
5) UDP-N-acetyl-alpha-D-glucosamine <=> UDP-N-acetyl-3-(1-carboxyvinyl)-D-glucosamine. Phosphoenolpyruvate + UDP-N-acetyl-alpha-D-glucosamine <=> UDP-N-acetyl-3-(1-carboxyvinyl)-D-glucosamine + Orthophosphate (R00660, EC 2.5.1.7). Catalysed by UDP-N-acetylglucosamine 1-carboxyvinyltransferase: murA (H8B22_02800).
6) UDP-N-acetyl-3-(1-carboxyvinyl)-D-glucosamine <=> UDP-N-acetylmuramate. UDP-N-acetylmuramate + NAD+ <=> UDP-N-acetyl-3-(1-carboxyvinyl)-D-glucosamine + NADH + H+ (R03191, EC 1.3.1.98). Catalysed by UDP-N-acetylmuramate dehydrogenase: murB (H8B22_01655). Alternatively: UDP-N-acetylmuramate + NADP+ <=> UDP-N-acetyl-3-(1-carboxyvinyl)-D-glucosamine + NADPH + H+ (R03192, EC 1.3.1.98). Catalysed by UDP-N-acetylmuramate dehydrogenase: murB.

[Reaction sequence 24]
1) Chorismate <=> Anthranilate. Chorismate + Ammonia <=> Anthranilate + Pyruvate + H2O (R00985, EC 4.1.3.27). Catalysed by anthranilate synthase component I: H8B22_04355; anthranilate synthase component II: H8B22_04330. Alternatively: Chorismate + L-Glutamine <=> Anthranilate + Pyruvate + L-Glutamate (R00986, EC 4.1.3.27). Catalysed by anthranilate synthase component I: H8B22_04355; anthranilate synthase component II: H8B22_04330.
2) Anthranilate <=> N-(5-Phospho-D-ribosyl)anthranilate. N-(5-Phospho-D-ribosyl)anthranilate + Diphosphate <=> Anthranilate + 5-Phospho-alpha-D-ribose 1-diphosphate (R01073, EC 2.4.2.18). Catalysed by anthranilate phosphoribosyltransferase: trpD (H8B22_04325).
3) N-(5-Phospho-D-ribosyl)anthranilate <=> 1-(2-Carboxyphenylamino)-1-deoxy-D-ribulose 5-phosphate (R03509, EC 5.3.1.24). Catalysed by phosphoribosylanthranilate isomerase: H8B22_12980.
4) 1-(2-Carboxyphenylamino)-1-deoxy-D-ribulose 5-phosphate <=> Indoleglycerol phosphate. 1-(2-Carboxyphenylamino)-1-deoxy-D-ribulose 5-phosphate <=> Indoleglycerol phosphate + CO2 + H2O (R03508, EC 4.1.1.48). Catalysed by indole-3-glycerol phosphate synthase: trpC (H8B22_04315).
5) Indoleglycerol phosphate <=> L-Tryptophan. L-Serine + Indoleglycerol phosphate <=> L-Tryptophan + D-Glyceraldehyde 3-phosphate + H2O (R02722, EC 4.2.1.20). Catalysed by tryptophan synthase alpha chain: H8B22_12995; tryptophan synthase beta chain: trpB (H8B22_12990).

[Reaction sequence 25]
1) Acetyl-CoA + Oxaloacetate <=> Citrate. Reaction R00351 (H8B22_09610, prpC), as in step 1 of reaction sequence 3.
2) Citrate <=> cis-Aconitate. Reaction R01325 (acnA, acnB), as in step 2 of reaction sequence 3.
3) cis-Aconitate <=> Isocitrate. Reaction R01900 (acnA, acnB), as in step 2 of reaction sequence 3.
4) Isocitrate <=> Glyoxylate. Isocitrate <=> Succinate + Glyoxylate (R00479, EC 4.1.3.1). Catalysed by isocitrate/methylisocitrate lyase: aceA.
5) Acetyl-CoA + Glyoxylate <=> (S)-Malate. (S)-Malate + CoA <=> Acetyl-CoA + H2O + Glyoxylate (R00472, EC 2.3.3.9). Catalysed by malate synthase: H8B22_06615.
6) (S)-Malate <=> Oxaloacetate. Reaction R00342 (H8B22_10590), as in step 10 of reaction sequence 3.

[Reaction sequence 26]
1) L-Aspartate <=> 4-Phospho-L-aspartate. Reaction R00480 (thrA, H8B22_02555), as in step 1 of reaction sequence 10.
2) 4-Phospho-L-aspartate <=> L-Aspartate 4-semialdehyde. Reaction R02291 (H8B22_12965), as in step 2 of reaction sequence 10.
3) L-Aspartate 4-semialdehyde <=> L-Homoserine. L-Homoserine + NAD+ <=> L-Aspartate 4-semialdehyde + NADH + H+ (R01773, EC 1.1.1.3). Catalysed by homoserine dehydrogenase: H8B22_03005; bifunctional aspartokinase / homoserine dehydrogenase 1: thrA. Alternatively: L-Homoserine + NADP+ <=> L-Aspartate 4-semialdehyde + NADPH + H+ (R01775, EC 1.1.1.3). Catalysed by homoserine dehydrogenase: H8B22_03005; bifunctional aspartokinase / homoserine dehydrogenase 1: thrA.
4) L-Homoserine <=> O-Phospho-L-homoserine. ATP + L-Homoserine <=> ADP + O-Phospho-L-homoserine (R01771, EC 2.7.1.39). Catalysed by homoserine kinase: H8B22_04875.
5) O-Phospho-L-homoserine <=> L-Threonine. O-Phospho-L-homoserine + H2O <=> L-Threonine + Orthophosphate (R01466, EC 4.2.3.1). Catalysed by threonine synthase: thrC (H8B22_04880).

[Reaction sequence 27]
1) UDP <=> dUDP. Reaction R02018 (H8B22_03590, H8B22_09365, H8B22_03585), as in step 7 of reaction sequence 15.
2) dUDP <=> dUTP. Reaction R02331 (ndk), as in step 8 of reaction sequence 15.
3) dUTP <=> dUMP. dUTP + H2O <=> dUMP + Diphosphate (R02100, EC 3.6.1.23). Catalysed by dUTP diphosphatase: dut (H8B22_06510).
4) dUMP <=> dTMP. dUMP + 5,10-Methylenetetrahydrofolate <=> Dihydrofolate + dTMP (R02101, EC 2.1.1.45). Catalysed by thymidylate synthase: H8B22_03185.
5) dTMP <=> dTDP. ATP + dTMP <=> ADP + dTDP (R02094, EC 2.7.4.9). Catalysed by dTMP kinase: H8B22_01840.
6) dTDP <=> dTTP. ATP + dTDP <=> ADP + dTTP (R02093, EC 2.7.4.6). Catalysed by nucleoside-diphosphate kinase: ndk.

[Reaction sequence 28]
1) IMP <=> Xanthosine 5'-phosphate. IMP + NAD+ + H2O <=> Xanthosine 5'-phosphate + NADH + H+ (R01130, EC 1.1.1.205). Catalysed by IMP dehydrogenase: guaB (H8B22_14600).
2) Xanthosine 5'-phosphate <=> GMP. ATP + Xanthosine 5'-phosphate + Ammonia <=> AMP + Diphosphate + GMP (R01230, EC 6.3.5.2). Catalysed by GMP synthase (glutamine-hydrolysing): H8B22_07735, H8B22_14210, guaA (H8B22_14605). Alternatively: ATP + Xanthosine 5'-phosphate + L-Glutamine + H2O <=> AMP + Diphosphate + GMP + L-Glutamate (R01231, EC 6.3.5.2). Catalysed by GMP synthase (glutamine-hydrolysing): H8B22_07735, H8B22_14210, guaA.
3) GMP <=> GDP. ATP + GMP <=> ADP + GDP (R00332, EC 2.7.4.8). Catalysed by guanylate kinase: gmk (H8B22_09555).
4) GDP <=> GTP. ATP + GDP <=> ADP + GTP (R00330, EC 2.7.4.6). Catalysed by nucleoside-diphosphate kinase: ndk.

[Reaction sequence 29]
1) UMP <=> UDP. ATP + UMP <=> ADP + UDP (R00158, EC 2.7.4.22). Catalysed by uridylate kinase: H8B22_12305.
2) UDP <=> UTP. ATP + UDP <=> ADP + UTP (R00156, EC 2.7.4.6). Catalysed by nucleoside-diphosphate kinase: ndk.
3) UTP <=> CTP. ATP + UTP + Ammonia <=> ADP + Orthophosphate + CTP (R00571, EC 6.3.4.2). Catalysed by CTP synthase: H8B22_11085. Alternatively: ATP + UTP + L-Glutamine + H2O <=> ADP + Orthophosphate + CTP + L-Glutamate (R00573, EC 6.3.4.2). Catalysed by CTP synthase: H8B22_11085.
4) CTP <=> CDP. ATP + CDP <=> ADP + CTP (R00570, EC 2.7.4.6). Catalysed by nucleoside-diphosphate kinase: ndk.

[Reaction sequence 30]
1) L-Histidine <=> Urocanate. L-Histidine <=> Urocanate + Ammonia (R01168, EC 4.3.1.3). Catalysed by histidine ammonia-lyase: H8B22_13500.
2) Urocanate <=> 4-Imidazolone-5-propanoate. 4-Imidazolone-5-propanoate <=> Urocanate + H2O (R02914, EC 4.2.1.49). Catalysed by urocanate hydratase: hutU (H8B22_10805).
3) 4-Imidazolone-5-propanoate <=> N-Formimino-L-glutamate. 4-Imidazolone-5-propanoate + H2O <=> N-Formimino-L-glutamate (R02288, EC 3.5.2.7). Catalysed by imidazolonepropionase: H8B22_10765.
4) N-Formimino-L-glutamate <=> N-Formyl-L-glutamate. N-Formimino-L-glutamate + H2O <=> N-Formyl-L-glutamate + Ammonia (R02286, EC 3.5.3.13). Catalysed by formimidoylglutamate deiminase: H8B22_10770.
5) N-Formyl-L-glutamate <=> L-Glutamate. N-Formyl-L-glutamate + H2O <=> Formate + L-Glutamate (R00525, EC 3.5.1.68). Catalysed by N-formylglutamate deformylase: hutG (H8B22_11055).

[Reaction sequence 31]
1) D-Fructose 6-phosphate + D-Glyceraldehyde 3-phosphate <=> D-Erythrose 4-phosphate + D-Xylulose 5-phosphate (R01067, EC 2.2.1.1). Catalysed by transketolase: tkt (H8B22_09685).
2) D-Erythrose 4-phosphate + D-Fructose 6-phosphate <=> Sedoheptulose 7-phosphate + D-Glyceraldehyde 3-phosphate. Sedoheptulose 7-phosphate + D-Glyceraldehyde 3-phosphate <=> D-Erythrose 4-phosphate + D-Fructose 6-phosphate (R08575, EC 2.2.1.2). Catalysed by transaldolase: tal (H8B22_08745).
3) Sedoheptulose 7-phosphate + D-Glyceraldehyde 3-phosphate <=> D-Ribose 5-phosphate + D-Xylulose 5-phosphate (R01641, EC 2.2.1.1). Catalysed by transketolase: tkt.
4) D-Xylulose 5-phosphate <=> D-Ribulose 5-phosphate. D-Ribulose 5-phosphate <=> D-Xylulose 5-phosphate (R01529, EC 5.1.3.1). Catalysed by ribulose-phosphate 3-epimerase: H8B22_04360.
5) D-Ribulose 5-phosphate <=> D-Ribose 5-phosphate. D-Ribose 5-phosphate <=> D-Ribulose 5-phosphate (R01056, EC 5.3.1.6). Catalysed by ribose 5-phosphate isomerase A: rpiA (H8B22_04655).

[Reaction sequence 32]
1) Pimeloyl-[acyl-carrier protein] <=> 8-Amino-7-oxononanoate. Pimeloyl-[acyl-carrier protein] + L-Alanine <=> 8-Amino-7-oxononanoate + Acyl-carrier protein + CO2 (R10124, EC 2.3.1.47). Catalysed by 8-amino-7-oxononanoate synthase: bioF (H8B22_07805).
2) New starting compound: Pimeloyl-CoA <=> 8-Amino-7-oxononanoate. Pimeloyl-CoA + L-Alanine <=> 8-Amino-7-oxononanoate + CoA + CO2 (R03210, EC 2.3.1.47). Catalysed by 8-amino-7-oxononanoate synthase: bioF.
3) 8-Amino-7-oxononanoate <=> 7,8-Diaminononanoate. S-Adenosyl-L-methionine + 8-Amino-7-oxononanoate <=> S-Adenosyl-4-methylthio-2-oxobutanoate + 7,8-Diaminononanoate (R03231, EC 2.6.1.62). Catalysed by adenosylmethionine---8-amino-7-oxononanoate aminotransferase: H8B22_03280.
4) 7,8-Diaminononanoate <=> Dethiobiotin. ATP + 7,8-Diaminononanoate + CO2 <=> ADP + Orthophosphate + Dethiobiotin (R03182, EC 6.3.3.3). Catalysed by dethiobiotin synthetase: bioD (H8B22_05200).
5) Dethiobiotin <=> Biotin. Dethiobiotin + Sulfur donor + 2 S-Adenosyl-L-methionine + 2 e- + 2 H+ <=> Biotin + 2 L-Methionine + 2 5'-Deoxyadenosine (R01078, EC 2.8.1.6). Catalysed by biotin synthase: bioB (H8B22_07810).

[Reaction sequence 33]
1) GTP <=> (8S)-3',8-Cyclo-7,8-dihydroguanosine 5'-triphosphate. GTP + S-Adenosyl-L-methionine + Reduced acceptor <=> (8S)-3',8-Cyclo-7,8-dihydroguanosine 5'-triphosphate + 5'-Deoxyadenosine + L-Methionine + Acceptor (R09394, EC 4.1.99.22). Catalysed by GTP 3',8-cyclase: moaA (H8B22_01975).
2) (8S)-3',8-Cyclo-7,8-dihydroguanosine 5'-triphosphate <=> Precursor Z. (8S)-3',8-Cyclo-7,8-dihydroguanosine 5'-triphosphate + H2O <=> Precursor Z + Diphosphate (R11372, EC 4.6.1.17). Catalysed by cyclic pyranopterin monophosphate synthase: moaC (H8B22_01970).
3) Precursor Z <=> Molybdopterin. Precursor Z + 2 Thiocarboxy-[sulfur-carrier protein] <=> Molybdopterin + 2 Sulfur-carrier protein (R09395, EC 2.8.1.12). Catalysed by molybdopterin synthase catalytic subunit: H8B22_01960.
4) Molybdopterin <=> Adenylated molybdopterin. ATP + Molybdopterin <=> Diphosphate + Adenylated molybdopterin (R09726, EC 2.7.7.75). Catalysed by molybdopterin adenylyltransferase: moaB (H8B22_10270).
5) Adenylated molybdopterin <=> Molybdoenzyme molybdenum cofactor. Adenylated molybdopterin + Molybdate <=> Molybdoenzyme molybdenum cofactor + AMP + H2O (R09735, EC 2.10.1.1). Catalysed by molybdopterin molybdotransferase: H8B22_14565.

[Reaction sequence 34]
1) IMP <=> N6-(1,2-Dicarboxyethyl)-AMP. GTP + IMP + L-Aspartate <=> GDP + Orthophosphate + N6-(1,2-Dicarboxyethyl)-AMP (R01135, EC 6.3.4.4). Catalysed by adenylosuccinate synthase: H8B22_11220.
2) N6-(1,2-Dicarboxyethyl)-AMP <=> AMP. N6-(1,2-Dicarboxyethyl)-AMP <=> Fumarate + AMP (R01083, EC 4.3.2.2). Catalysed by adenylosuccinate lyase: purB.
3) AMP <=> ADP. ATP + AMP <=> 2 ADP (R00127, EC 2.7.4.3). Catalysed by adenylate kinase: H8B22_04745.
4) ADP <=> ATP. ATP + NDP <=> ADP + Nucleoside triphosphate (R00331, EC 2.7.4.6). Catalysed by nucleoside-diphosphate kinase: ndk.

[Reaction sequence 35]
1) D-Ribulose 5-phosphate <=> D-Arabinose 5-phosphate. D-Arabinose 5-phosphate <=> D-Ribulose 5-phosphate (R01530, EC 5.3.1.13). Catalysed by arabinose-5-phosphate isomerase: H8B22_02810.
2) D-Arabinose 5-phosphate <=> 3-Deoxy-D-manno-octulosonate 8-phosphate. 3-Deoxy-D-manno-octulosonate 8-phosphate + Orthophosphate <=> Phosphoenolpyruvate + D-Arabinose 5-phosphate + H2O (R03254, EC 2.5.1.55). Catalysed by 2-dehydro-3-deoxyphosphooctonate aldolase (KDO 8-P synthase): kdsA (H8B22_11090).
3) 3-Deoxy-D-manno-octulosonate 8-phosphate <=> 3-Deoxy-D-manno-octulosonate. 3-Deoxy-D-manno-octulosonate 8-phosphate + H2O <=> 3-Deoxy-D-manno-octulosonate + Orthophosphate (R03350, EC 3.1.3.45). Catalysed by 3-deoxy-D-manno-octulosonate 8-phosphate phosphatase (KDO 8-P phosphatase): H8B22_02815.
4) 3-Deoxy-D-manno-octulosonate <=> CMP-3-deoxy-D-manno-octulosonate. CTP + 3-Deoxy-D-manno-octulosonate <=> Diphosphate + CMP-3-deoxy-D-manno-octulosonate (R03351, EC 2.7.7.38). Catalysed by 3-deoxy-manno-octulosonate cytidylyltransferase (CMP-KDO synthetase): kdsB (H8B22_01360).

[Reaction sequence 36]
1) beta-D-Glucose 6-phosphate <=> D-Glucono-1,5-lactone 6-phosphate. beta-D-Glucose 6-phosphate + NADP+ <=> D-Glucono-1,5-lactone 6-phosphate + NADPH + H+ (R02736, EC 1.1.1.363, 1.1.1.49). Catalysed by glucose-6-phosphate 1-dehydrogenase: zwf (H8B22_08535).
2) D-Glucono-1,5-lactone 6-phosphate <=> 6-Phospho-D-gluconate. D-Glucono-1,5-lactone 6-phosphate + H2O <=> 6-Phospho-D-gluconate (R02035, EC 3.1.1.31). Catalysed by 6-phosphogluconolactonase: pgl (H8B22_08540).
3) 6-Phospho-D-gluconate <=> 2-Dehydro-3-deoxy-6-phospho-D-gluconate. 6-Phospho-D-gluconate <=> 2-Dehydro-3-deoxy-6-phospho-D-gluconate + H2O (R02036, EC 4.2.1.12). Catalysed by phosphogluconate dehydratase: H8B22_08545.
4) 2-Dehydro-3-deoxy-6-phospho-D-gluconate <=> D-Glyceraldehyde 3-phosphate + Pyruvate (R05605, EC 4.1.2.14). Catalysed by 2-dehydro-3-deoxyphosphogluconate aldolase / (4S)-4-hydroxy-2-oxoglutarate aldolase: H8B22_08555.

[Reaction sequence 37]
1) Sulfate <=> Adenylyl sulfate. ATP + Sulfate <=> Diphosphate + Adenylyl sulfate (R00529, EC 2.7.7.4). Catalysed by bifunctional enzyme CysN/CysC: cysN (H8B22_02695); sulfate adenylyltransferase subunit 2: cysD (H8B22_02700).
2) Adenylyl sulfate <=> 3'-Phosphoadenylyl sulfate. ATP + Adenylyl sulfate <=> ADP + 3'-Phosphoadenylyl sulfate (R00509, EC 2.7.1.25). Catalysed by bifunctional enzyme CysN/CysC: cysN.
3) 3'-Phosphoadenylyl sulfate <=> Sulfite. Thioredoxin + 3'-Phosphoadenylyl sulfate <=> Thioredoxin disulfide + Sulfite + Adenosine 3',5'-bisphosphate (R02021, EC 1.8.4.8). Catalysed by phosphoadenosine phosphosulfate reductase: H8B22_02715.
4) Sulfite <=> Hydrogen sulfide. Hydrogen sulfide + 3 NADP+ + 3 H2O <=> Sulfite + 3 NADPH + 3 H+ (R00858, EC 1.8.1.2). Catalysed by sulfite reductase (NADPH) flavoprotein alpha-component: H8B22_02705; sulfite reductase (NADPH) hemoprotein beta-component: cysI (H8B22_02710).

[Reaction sequence 38]
1) Glycine + Lipoylprotein <=> [Protein]-S8-aminomethyldihydrolipoyllysine + CO2 (R03425, EC 1.4.4.2). Catalysed by glycine cleavage system P protein (glycine dehydrogenase): gcvP (H8B22_11305).
2) [Protein]-S8-aminomethyldihydrolipoyllysine + Tetrahydrofolate <=> Dihydrolipoylprotein + 5,10-Methylenetetrahydrofolate + Ammonia (R04125, EC 2.1.2.10). Catalysed by glycine cleavage system T protein (aminomethyltransferase): gcvT (H8B22_09990), H8B22_10890.
3) Dihydrolipoylprotein <=> Lipoylprotein. Dihydrolipoylprotein + NAD+ <=> Lipoylprotein + NADH + H+ (R03815, EC 1.8.1.4). Catalysed by dihydrolipoyl dehydrogenase: lpdA.
4) From the substrate of step 2: Glycine + Tetrahydrofolate <=> Ammonia + 5,10-Methylenetetrahydrofolate. Glycine + Tetrahydrofolate + NAD+ <=> 5,10-Methylenetetrahydrofolate + Ammonia + CO2 + NADH + H+ (R01221, EC 1.4.1.27). Catalysed by glycine cleavage system P protein (glycine dehydrogenase): gcvP; dihydrolipoyl dehydrogenase: lpdA; glycine cleavage system T protein (aminomethyltransferase): gcvT, H8B22_10890; glycine cleavage system H protein: gcvH (H8B22_09995).

[Reaction sequence 39]
1) 3-Methyl-2-oxobutanoic acid + Acetyl-CoA <=> alpha-Isopropylmalate. alpha-Isopropylmalate + CoA <=> Acetyl-CoA + 3-Methyl-2-oxobutanoic acid + H2O (R01213, EC 2.3.3.13). Catalysed by 2-isopropylmalate synthase: H8B22_04850.
2) alpha-Isopropylmalate => (2R,3S)-3-Isopropylmalate. alpha-Isopropylmalate <=> 2-Isopropylmaleate + H2O (R03968, EC 4.2.1.33). Catalysed by 3-isopropylmalate/(R)-2-methylmalate dehydratase large subunit: leuC (H8B22_04855); 3-isopropylmalate/(R)-2-methylmalate dehydratase small subunit: leuD (H8B22_04860). Then: (2R,3S)-3-Isopropylmalate <=> 2-Isopropylmaleate + H2O (R04001, EC 4.2.1.33). Catalysed by 3-isopropylmalate/(R)-2-methylmalate dehydratase large subunit: leuC; 3-isopropylmalate/(R)-2-methylmalate dehydratase small subunit: leuD.
3) (2R,3S)-3-Isopropylmalate <=> 4-Methyl-2-oxopentanoate. (2R,3S)-3-Isopropylmalate + NAD+ <=> (2S)-2-Isopropyl-3-oxosuccinate + NADH + H+ (R04426, EC 1.1.1.85). Catalysed by 3-isopropylmalate dehydrogenase: leuB (H8B22_04865). Then: 4-Methyl-2-oxopentanoate + CO2 <=> (2S)-2-Isopropyl-3-oxosuccinate (R01652). Non-enzymatic.

[Reaction sequence 40 (genes listed for only part of it)]
1) Acetyl-CoA <=> Malonyl-CoA. ATP + Acetyl-CoA + HCO3- <=> ADP + Orthophosphate + Malonyl-CoA (R00742, EC 6.4.1.2). Catalysed by acetyl-CoA carboxylase, biotin carboxylase subunit: accC (H8B22_05045); acetyl-CoA carboxylase carboxyl transferase subunit alpha: H8B22_12215; acetyl-CoA carboxylase carboxyl transferase subunit beta: H8B22_13000; acetyl-CoA carboxylase biotin carboxyl carrier protein: H8B22_05035.
2) Malonyl-CoA <=> Malonyl-[acyl-carrier protein]. Malonyl-CoA + Acyl-carrier protein <=> CoA + Malonyl-[acyl-carrier protein] (R01626, EC 2.3.1.39). Catalysed by [acyl-carrier-protein] S-malonyltransferase: fabD (H8B22_01875).
3) From the substrate of step 1: Acetyl-CoA <=> Acetyl-[acyl-carrier protein]. Reaction R01624. No gene is listed for this step.
4) Acetyl-[acyl-carrier protein] + Malonyl-[acyl-carrier protein] <=> Acetoacetyl-[acp]. Reaction R04355 (H8B22_08410, fabF), as in step 1 of reaction sequence 1.
- Alternative to steps 3-4: Acetyl-CoA + Malonyl-[acyl-carrier protein] <=> Acetoacetyl-[acp]. Acetyl-CoA + Malonyl-[acyl-carrier protein] <=> Acetoacetyl-[acp] + CoA + CO2 (R10707, EC 2.3.1.180). Catalysed by 3-oxoacyl-[acyl-carrier-protein] synthase III: H8B22_01880.

[Reaction sequence 41]
1) D-Glucose 1-phosphate <=> dTDP-glucose. dTTP + D-Glucose 1-phosphate <=> Diphosphate + dTDP-glucose (R02328, EC 2.7.7.24). Catalysed by glucose-1-phosphate thymidylyltransferase: rfbA (H8B22_02505).
2) dTDP-glucose <=> dTDP-4-oxo-6-deoxy-D-glucose. dTDP-glucose <=> dTDP-4-oxo-6-deoxy-D-glucose + H2O (R06513, EC 4.2.1.46). Catalysed by dTDP-glucose 4,6-dehydratase: rfbB (H8B22_02510).
3) dTDP-4-oxo-6-deoxy-D-glucose <=> dTDP-4-dehydro-beta-L-rhamnose (R06514, EC 5.1.3.13). Catalysed by dTDP-4-dehydrorhamnose 3,5-epimerase: rfbC (H8B22_02500).
4) dTDP-4-dehydro-beta-L-rhamnose <=> dTDP-L-rhamnose. dTDP-L-rhamnose + NADP+ <=> dTDP-4-dehydro-beta-L-rhamnose + NADPH + H+ (R02777, EC 1.1.1.133). Catalysed by dTDP-4-dehydrorhamnose reductase: rfbD (H8B22_02495).

[Reaction sequence 42]
1) Octanoyl-[acp] <=> [Lipoyl-carrier protein E2]-N6-octanoyl-L-lysine. Octanoyl-[acp] + Lipoyl-carrier protein E2 <=> [Lipoyl-carrier protein E2]-N6-octanoyl-L-lysine + Acyl-carrier protein (R12427, EC 2.3.1.181). Catalysed by lipoyl(octanoyl) transferase: lipB (H8B22_09215).
2) [Lipoyl-carrier protein E2]-N6-octanoyl-L-lysine <=> Enzyme N6-(dihydrolipoyl)lysine. [Lipoyl-carrier protein E2]-N6-octanoyl-L-lysine + [Fe-S] cluster scaffold protein carrying a [4Fe-4S]2+ cluster + 2 S-Adenosyl-L-methionine + 2 Reduced [2Fe-2S] ferredoxin + 8 H+ <=> Enzyme N6-(dihydrolipoyl)lysine + [Fe-S] cluster scaffold protein + 2 Hydrogen sulfide + 4 Fe2+ + 2 L-Methionine + 2 5'-Deoxyadenosine + 2 Oxidized [2Fe-2S] ferredoxin (R12423, EC 2.8.1.8). Catalysed by lipoyl synthase: lipA (H8B22_09220).
3) From the substrate of step 1: Octanoyl-[acp] <=> [Glycine cleavage system H]-N6-octanoyl-L-lysine. Octanoyl-[acp] + Glycine cleavage system H <=> [Glycine cleavage system H]-N6-octanoyl-L-lysine + Acyl-carrier protein (R12428, EC 2.3.1.181). Catalysed by lipoyl(octanoyl) transferase: lipB.
4) [Glycine cleavage system H]-N6-octanoyl-L-lysine <=> Dihydrolipoylprotein. [Glycine cleavage system H]-N6-octanoyl-L-lysine + [Fe-S] cluster scaffold protein carrying a [4Fe-4S]2+ cluster + 2 S-Adenosyl-L-methionine + 2 Reduced [2Fe-2S] ferredoxin + 8 H+ <=> Dihydrolipoylprotein + [Fe-S] cluster scaffold protein + 2 Hydrogen sulfide + 4 Fe2+ + 2 L-Methionine + 2 5'-Deoxyadenosine + 2 Oxidized [2Fe-2S] ferredoxin (R12424, EC 2.8.1.8). Catalysed by lipoyl synthase: lipA.

[Reaction sequence 43]
1) 1,6-Anhydro-N-acetyl-beta-muramate <=> N-Acetylmuramic acid 6-phosphate. ATP + 1,6-Anhydro-N-acetyl-beta-muramate + H2O <=> ADP + N-Acetylmuramic acid 6-phosphate (R12755, EC 2.7.1.170). Catalysed by anhydro-N-acetylmuramic acid kinase: H8B22_06475.
2) N-Acetylmuramic acid 6-phosphate <=> N-Acetylmuramate. N-Acetylmuramic acid 6-phosphate + H2O <=> N-Acetylmuramate + Orthophosphate (R11785, EC 3.1.3.105). Catalysed by N-acetyl-D-muramate 6-phosphate phosphatase: H8B22_13370.
3) N-Acetylmuramate <=> N-Acetylmuramic acid alpha-1-phosphate. N-Acetylmuramate + ATP <=> N-Acetylmuramic acid alpha-1-phosphate + ADP (R11024, EC 2.7.1.221). Catalysed by N-acetylmuramate 1-kinase: H8B22_02735.
4) N-Acetylmuramic acid alpha-1-phosphate <=> UDP-N-acetylmuramate. N-Acetylmuramic acid alpha-1-phosphate + UTP <=> UDP-N-acetylmuramate + Diphosphate (R11025, EC 2.7.7.99). Catalysed by N-acetyl-alpha-D-muramate 1-phosphate uridylyltransferase: H8B22_02740.

[Reaction sequence 44]
1) L-Glutamate <=> L-Glutamyl 5-phosphate. ATP + L-Glutamate <=> ADP + L-Glutamyl 5-phosphate (R00239, EC 2.7.2.11). Catalysed by glutamate 5-kinase: proB (H8B22_13480).
2) L-Glutamyl 5-phosphate <=> L-Glutamate 5-semialdehyde. L-Glutamate 5-semialdehyde + Orthophosphate + NADP+ <=> L-Glutamyl 5-phosphate + NADPH + H+ (R03313, EC 1.2.1.41). Catalysed by glutamate-5-semialdehyde dehydrogenase: H8B22_13485.
3) L-Glutamate 5-semialdehyde <=> (S)-1-Pyrroline-5-carboxylate. L-Glutamate 5-semialdehyde <=> (S)-1-Pyrroline-5-carboxylate + H2O (R03314). Non-enzymatic.
4) (S)-1-Pyrroline-5-carboxylate <=> L-Proline. L-Proline + NADP+ <=> (S)-1-Pyrroline-5-carboxylate + NADPH + H+ (R01251, EC 1.5.1.2). Catalysed by pyrroline-5-carboxylate reductase: H8B22_02925.

[Reaction sequence 45]
1) alpha-D-Glucose <=> alpha-D-Glucose 6-phosphate. Reaction R01786 (H8B22_07635, glk), as in step 1 of reaction sequence 9.
2) alpha-D-Glucose 6-phosphate <=> D-Glucose 1-phosphate. D-Glucose 1-phosphate <=> alpha-D-Glucose 6-phosphate (R00959, EC 5.4.2.2). Catalysed by phosphomannomutase / phosphoglucomutase: H8B22_06505.
3) D-Glucose 1-phosphate <=> UDP-glucose. UTP + D-Glucose 1-phosphate <=> Diphosphate + UDP-glucose (R00289, EC 2.7.7.9). Catalysed by UTP--glucose-1-phosphate uridylyltransferase: galU (H8B22_14495).

[Reaction sequence 46]
1) Phosphatidylethanolamine <=> Phosphatidyl-N-methylethanolamine. S-Adenosyl-L-methionine + Phosphatidylethanolamine <=> S-Adenosyl-L-homocysteine + Phosphatidyl-N-methylethanolamine (R02056, EC 2.1.1.17). Catalysed by phosphatidylethanolamine/phosphatidyl-N-methylethanolamine N-methyltransferase: H8B22_11490.
2) Phosphatidyl-N-methylethanolamine <=> Phosphatidyl-N-dimethylethanolamine. S-Adenosyl-L-methionine + Phosphatidyl-N-methylethanolamine <=> S-Adenosyl-L-homocysteine + Phosphatidyl-N-dimethylethanolamine (R03424, EC 2.1.1.71). Catalysed by phosphatidylethanolamine/phosphatidyl-N-methylethanolamine N-methyltransferase: H8B22_11490.
3) Phosphatidyl-N-dimethylethanolamine <=> Phosphatidylcholine. S-Adenosyl-L-methionine + Phosphatidyl-N-dimethylethanolamine <=> S-Adenosyl-L-homocysteine + Phosphatidylcholine (R01320, EC 2.1.1.71). Catalysed by phosphatidylethanolamine/phosphatidyl-N-methylethanolamine N-methyltransferase: H8B22_11490.

[Reaction sequence 47]
1) Phosphatidate <=> CDP-diacylglycerol. CTP + Phosphatidate <=> Diphosphate + CDP-diacylglycerol (R01799, EC 2.7.7.41). Catalysed by phosphatidate cytidylyltransferase: H8B22_05070, H8B22_12285.
2) CDP-diacylglycerol <=> Phosphatidylserine. CDP-diacylglycerol + L-Serine <=> CMP + Phosphatidylserine (R01800, EC 2.7.8.8). Catalysed by CDP-diacylglycerol---serine O-phosphatidyltransferase: H8B22_01175, pssA (H8B22_04050).
3) Phosphatidylserine <=> Phosphatidylethanolamine. Phosphatidylserine <=> Phosphatidylethanolamine + CO2 (R02055, EC 4.1.1.65). Catalysed by phosphatidylserine decarboxylase: psd (H8B22_12945).

[Reaction sequence 48]
1) D-Fructose 6-phosphate <=> D-Mannose 6-phosphate. D-Mannose 6-phosphate <=> D-Fructose 6-phosphate (R00772, EC 5.3.1.8). Catalysed by mannose-1-phosphate guanylyltransferase / mannose-6-phosphate isomerase: H8B22_04140.
2) D-Mannose 6-phosphate <=> D-Mannose 1-phosphate (R01818, EC 5.4.2.8). Catalysed by phosphomannomutase / phosphoglucomutase: H8B22_06505.
3) D-Mannose 1-phosphate <=> GDP-mannose. GTP + D-Mannose 1-phosphate <=> Diphosphate + GDP-mannose (R00885, EC 2.7.7.13). Catalysed by mannose-1-phosphate guanylyltransferase / mannose-6-phosphate isomerase: H8B22_04140.

[Reaction sequence 49]
1) L-Serine + L-Homocysteine <=> L-Cystathionine. L-Serine + L-Homocysteine <=> L-Cystathionine + H2O (R01290, EC 4.2.1.22). Catalysed by cystathionine beta-synthase: H8B22_04235.
2) L-Cystathionine <=> L-Cysteine. L-Cystathionine + H2O <=> L-Cysteine + Ammonia + 2-Oxobutanoate (R01001, EC 4.4.1.1). Catalysed by cystathionine gamma-lyase: H8B22_04220.

[Reaction sequence 50]
1) L-Glutamate <=> gamma-L-Glutamyl-L-cysteine. ATP + L-Glutamate + L-Cysteine <=> ADP + Orthophosphate + gamma-L-Glutamyl-L-cysteine (R00894, EC 6.3.2.2). Catalysed by glutamate---cysteine ligase: H8B22_06120.
2) gamma-L-Glutamyl-L-cysteine <=> Glutathione. ATP + gamma-L-Glutamyl-L-cysteine + Glycine <=> ADP + Orthophosphate + Glutathione (R00497, EC 6.3.2.3). Catalysed by glutathione synthase: gshB (H8B22_03325).

[Reaction sequence 51]
1) L-Proline <=> (S)-1-Pyrroline-5-carboxylate. L-Proline + Quinone <=> (S)-1-Pyrroline-5-carboxylate + Hydroquinone (R01253, EC 1.5.5.2). Catalysed by RHH-type transcriptional regulator, proline utilization regulon repressor / proline dehydrogenase / delta 1-pyrroline-5-carboxylate dehydrogenase: putA (H8B22_06380).
2) (S)-1-Pyrroline-5-carboxylate <=> L-Glutamate 5-semialdehyde. L-Glutamate 5-semialdehyde <=> (S)-1-Pyrroline-5-carboxylate + H2O (R03314). Non-enzymatic.
3) L-Glutamate 5-semialdehyde <=> L-Glutamate. L-Glutamate 5-semialdehyde + NADP+ + H2O <=> L-Glutamate + NADPH + H+ (R13148, EC 1.2.1.88). Catalysed by RHH-type transcriptional regulator, proline utilization regulon repressor / proline dehydrogenase / delta 1-pyrroline-5-carboxylate dehydrogenase: putA.

The pathway described above: Metabolic pathways - Agrilutibacter terrestris
KEGG pathway lsx01100
